Phycisphaera-mikurensis (paromita98/RECONSTRUCTION-OF-GENOME-SCALE-METABOLIC-MODEL): L-homophenylalanine biosynthesis
Organism: Phycisphaera mikurensis
3 reactions and 1 gene.

- Pyruvate + L-Phenylalanine <-> L-Alanine + Phenylpyruvate in the cytosol. L-phenylalanine:pyruvate aminotransferase (EC 2.6.1.58), no gene assigned.
- Pyruvate + L-Tyrosine <-> L-Alanine + p-hydroxyphenylpyruvate in the cytosol. L-tyrosine:pyruvate aminotransferase (EC 2.6.1.58), no gene assigned.
- 2-Oxoglutarate + L-Phenylalanine <-> L-Glutamate + Phenylpyruvate in the cytosol. L-Phenylalanine:2-oxoglutarate aminotransferase (EC 2.6.1.1, 2.6.1.57, 2.6.1.27), encoded by NC_017080_1_2456569_2455376.